One subsystem of model_Tgondii_diamond (BioSystemsUM/merlinv4_paper), a genome-scale metabolic model of Toxoplasma gondii ME49: 12 reactions and 16 genes.

1. (S)-Malate + NAD+ <=> Oxaloacetate + NADH + H+, EC 1.1.1.37, 1.1.1.299
   NAD+ + (S)-Malate ⇌ H+ + NADH + Oxaloacetate  (inside)
   Genes: LDH2 or MDH or LDH1

2. ATP + Oxaloacetate <=> ADP + Phosphoenolpyruvate + CO2, EC 4.1.1.49
   ATP + Oxaloacetate ⇌ Phosphoenolpyruvate + ADP + CO2  (inside)
   Genes: TGME49_289930 or TGME49_289650

3. ATP + Pyruvate + HCO3- <=> ADP + Orthophosphate + Oxaloacetate, EC 6.4.1.1
   ATP + Pyruvate + HCO3- ⇌ ADP + Orthophosphate + Oxaloacetate  (inside)
   Genes: TGME49_284190

4. ATP + Citrate + CoA <=> ADP + Orthophosphate + Acetyl-CoA + Oxaloacetate, EC 2.3.3.8
   ATP + Citrate + CoA ⇌ ADP + Orthophosphate + Oxaloacetate + Acetyl-CoA  (inside)
   Genes: TGME49_223840

5. Isocitrate + NADP+ <=> Oxalosuccinate + NADPH + H+, EC 1.1.1.42
   NADP+ + Isocitrate ⇌ H+ + Oxalosuccinate + NADPH  (inside)
   Genes: TGME49_266760 or TGME49_313140

6. Oxalosuccinate <=> 2-Oxoglutarate + CO2, EC 1.1.1.42
   Oxalosuccinate ⇌ 2-Oxoglutarate + CO2  (inside)
   Genes: TGME49_313140 or TGME49_266760

7. 2-Oxoglutarate + Thiamin diphosphate <=> 3-Carboxy-1-hydroxypropyl-ThPP + CO2, EC 1.2.4.2
   Thiamin diphosphate + 2-Oxoglutarate ⇌ 3-Carboxy-1-hydroxypropyl-ThPP + CO2  (inside)
   Genes: TGME49_244200

8. Isocitrate <=> cis-Aconitate + H2O, EC 4.2.1.3
   Isocitrate ⇌ H2O + cis-Aconitate  (inside)
   Genes: TGME49_226730

9. Citrate <=> cis-Aconitate + H2O, EC 4.2.1.3
   Citrate ⇌ H2O + cis-Aconitate  (inside)
   Genes: TGME49_226730

10. ATP + Succinate + CoA <=> ADP + Orthophosphate + Succinyl-CoA, EC 6.2.1.5
   ATP + Succinate + CoA ⇌ ADP + Orthophosphate + Succinyl-CoA  (inside)
   Genes: TGME49_309752 and SCSA

11. (S)-Malate <=> Fumarate + H2O, EC 4.2.1.2
   (S)-Malate ⇌ H2O + Fumarate  (inside)
   Genes: TGME49_267330

12. Pyruvate + Thiamin diphosphate <=> 2-(alpha-Hydroxyethyl)thiamine diphosphate + CO2, EC 4.1.1.1, 2.2.1.6, 1.2.4.1
   Thiamin diphosphate + Pyruvate ⇌ 2-(alpha-Hydroxyethyl)thiamine diphosphate + CO2  (inside)
   Genes: PDHE1A or PDHE1B

Genes: TGME49_289930, TGME49_289650, LDH2, MDH, LDH1, TGME49_266760, TGME49_313140, TGME49_284190, TGME49_226730, TGME49_309752, SCSA, TGME49_267330, TGME49_244200, PDHE1A, PDHE1B, TGME49_223840

Subsystem: Citrate cycle (TCA cycle)